# Inositol phosphate metabolism - Halomonas sp. BDJS001
KEGG pathway habd00562
Organism: Halomonas sp. BDJS001 (Prokaryotes > Bacteria > other Gammaproteobacteria > Halomonas)
Derived from the reference map by orthology, which does not show that the pathway is active here.
Class: Metabolism > Carbohydrate metabolism

Reactions:
* 1D-myo-Inositol 3-phosphate => myo-Inositol. 1D-myo-Inositol 3-phosphate + H2O <=> myo-Inositol + Orthophosphate (R01187, EC 3.1.3.25). Catalysed by myo-inositol-1(or 4)-monophosphatase: OM794_03335, OM794_04595, OM794_09875.
* Inositol 1-phosphate => myo-Inositol. Inositol 1-phosphate + H2O <=> myo-Inositol + Orthophosphate (R01185, EC 3.1.3.25). Catalysed by myo-inositol-1(or 4)-monophosphatase: OM794_03335, OM794_04595, OM794_09875.
* 2,4,6/3,5-Pentahydroxycyclohexanone <=> 3D-3,5/4-Trihydroxycyclohexane-1,2-dione. 2,4,6/3,5-Pentahydroxycyclohexanone <=> 3D-3,5/4-Trihydroxycyclohexane-1,2-dione + H2O (R02782, EC 4.2.1.44). Catalysed by inosose dehydratase: OM794_19945, iolE (OM794_19960).
* 3D-3,5/4-Trihydroxycyclohexane-1,2-dione => 5-Deoxy-D-glucuronate. 3D-3,5/4-Trihydroxycyclohexane-1,2-dione + H2O <=> 5-Deoxy-D-glucuronate (R08603, EC 3.7.1.22). Catalysed by 3D-(3,5/4)-trihydroxycyclohexane-1,2-dione acylhydrolase (decyclizing): iolD (OM794_19965).
* 5-Deoxy-D-glucuronate <=> 2-Deoxy-5-keto-D-gluconic acid (R08503, EC 5.3.1.30). Catalysed by 5-deoxy-glucuronate isomerase: iolB (OM794_20010).
* 2-Deoxy-5-keto-D-gluconic acid => 2-Deoxy-5-keto-D-gluconic acid 6-phosphate. 2-Deoxy-5-keto-D-gluconic acid + ATP <=> 2-Deoxy-5-keto-D-gluconic acid 6-phosphate + ADP (R05661, EC 2.7.1.92). Catalysed by 5-dehydro-2-deoxygluconokinase: iolC (OM794_19970).
* 3-Oxopropanoate => Acetyl-CoA. 3-Oxopropanoate + CoA + NAD+ <=> Acetyl-CoA + CO2 + NADH + H+ (R00705, EC 1.2.1.18, 1.2.1.27). Catalysed by malonate-semialdehyde dehydrogenase (acetylating) / methylmalonate-semialdehyde dehydrogenase: OM794_15300, OM794_15695, OM794_19330, OM794_19955.
* 3-Oxopropanoate => Acetyl-CoA. 3-Oxopropanoate + CoA + NADP+ <=> Acetyl-CoA + CO2 + NADPH + H+ (R00706, EC 1.2.1.18). Catalysed by malonate-semialdehyde dehydrogenase (acetylating) / methylmalonate-semialdehyde dehydrogenase: OM794_15300, OM794_15695, OM794_19330, OM794_19955.
* Glycerone phosphate => D-Glyceraldehyde 3-phosphate. D-Glyceraldehyde 3-phosphate <=> Glycerone phosphate (R01015, EC 5.3.1.1). Catalysed by triosephosphate isomerase (TIM): tpiA (OM794_01900).
* myo-Inositol 4-phosphate => myo-Inositol. myo-Inositol 4-phosphate + H2O <=> myo-Inositol + Orthophosphate (R01186, EC 3.1.3.25). Catalysed by myo-inositol-1(or 4)-monophosphatase: OM794_03335, OM794_04595, OM794_09875.
* 1-Keto-D-chiro-inositol <=> 2,4,6/3,5-Pentahydroxycyclohexanone (R09952, EC 5.3.99.11). Catalysed by 2-keto-myo-inositol isomerase: OM794_19985.
